Lactobacillus plantarum strain Nizo2256 (Tjmoutinho/Lactobacillus): Reactions with no subsystem (part 1 of 2)
Organism: Lactiplantibacillus plantarum
276 reactions and 234 genes.

reaction | equation | compartment | EC | gene rule | PMID
rxn00390_c: N-Acyl-L-aspartate amidohydrolase | H2O + N-Acyl-L-aspartate <-> L-Aspartate + Carboxylic acid | cytosol | 3.5.1.15 | 1590_._227_._peg_._961 | -
rxn12637_c: aminopeptidase | H2O + gly-asp-L <-> Glycine + L-Aspartate | cytosol | 3.4.13.18 | 1590_._227_._peg_._807 or 1590_._227_._peg_._1370 | -
rxn12846_c: Gly-Phe aminopeptidase | H2O + Gly-Phe <-> Glycine + L-Phenylalanine | cytosol | 3.4.11.2 | 1590_._227_._peg_._807 or 1590_._227_._peg_._1370 | -
rxn12641_c: aminopeptidase | H2O + L-alanylglycine <-> Glycine + L-Alanine | cytosol | 3.4.13.18 | 1590_._227_._peg_._807 or 1590_._227_._peg_._1370 | -
rxn12847_c: Gly-Try aminopeptidase | H2O + Gly-Tyr <-> Glycine + L-Tyrosine | cytosol | 3.4.11.2 | 1590_._227_._peg_._807 or 1590_._227_._peg_._1370 | -
rxn12646_c: aminopeptidase | H2O + Gly-Gln <-> Glycine + L-Glutamine | cytosol | 3.4.13.18 | 1590_._227_._peg_._807 or 1590_._227_._peg_._1370 | -
rxn12844_c: Gly-Cys aminopeptidase | H2O + Gly-Cys <-> Glycine + L-Cysteine | cytosol | 3.4.11.2 | 1590_._227_._peg_._807 or 1590_._227_._peg_._1370 | -
rxn12634_c: methionyl aminopeptidase | H2O + gly-glu-L <-> L-Glutamate + Glycine | cytosol | - | 1590_._227_._peg_._807 or 1590_._227_._peg_._1370 | -
rxn01210_c: 10-Formyltetrahydrofolate:L-glutamate ligase (ADP-forming) | ATP + L-Glutamate + 10-Formyltetrahydrofolate -> ADP + Phosphate + H+ + 10-Formyl-THF-L-glutamate | cytosol | 6.3.2.12, 6.3.2.17 | (1590_._227_._peg_._1259 or 1590_._227_._peg_._1815) and (1590_._227_._peg_._1259 or 1590_._227_._peg_._1815) | -
rxn12640_c: methionyl aminopeptidase | H2O + ala-L-glu-L <-> L-Glutamate + L-Alanine | cytosol | - | 1590_._227_._peg_._807 or 1590_._227_._peg_._1370 | -
rxn02339_c: 4-Hydroxy-L-glutamate:2-oxoglutarate aminotransferase | 2-Oxoglutarate + 4-Hydroxy-L-glutamate <-> L-Glutamate + 4-Hydroxy-2-oxoglutarate | cytosol | 2.6.1.23 | 1590_._227_._peg_._1015 or 1590_._227_._peg_._1016 or 1590_._227_._peg_._1173 or 1590_._227_._peg_._1617 or 1590_._227_._peg_._234 or 1590_._227_._peg_._2646 or 1590_._227_._peg_._2648 | -
rxn00181_c: ATP:L-glutamate 1-phosphotransferase | ATP + L-Glutamate + H+ <-> ADP + L-Glutamyl 1-phosphate | cytosol | 2.7.2.13 | 1590_._227_._peg_._156 | -
bio1: GramPositiveBiomass auto biomass | 41.2914 ATP + 0.00793966 NAD + 0.00793966 NADP + 0.00793966 CoA + 0.00793966 FAD + 0.00793966 Pyridoxal phosphate + 0.00793966 S-Adenosyl-L-methionine + 0.261005 L-Glutamate + 0.00793966 Heme + 0.00793966 Mn2+ + 0.409331 Glycine + 0.00793966 Zn2+ + 0.267561 L-Alanine + 0.0424026 GTP + 0.323695 L-Lysine + 0.148326 L-Aspartate + 0.00793966 GSH + 0.00793966 Sulfate + 0.193398 L-Arginine + 0.0261242 CTP + 0.261005 L-Glutamine + 0.216753 L-Serine + 0.00793966 TPP + 0.00793966 Cu2+ + 0.113498 L-Methionine + 0.0282247 UTP + 0.00793966 Ca2+ + 0.0544956 L-Tryptophan + 0.176189 L-Phenylalanine + 41.257 H+ + 0.11104 L-Tyrosine + 0.056954 L-Cysteine + 0.00793966 Tetrahydrofolate + 0.00793966 Cl- + 0.34746 L-Leucine + 0.0148994 dATP + 0.00793966 Putrescine + 0.0819482 L-Histidine + 0.161028 L-Proline + 0.148326 L-Asparagine + 0.00793966 Co2+ + 0.307716 L-Valine + 0.186842 L-Threonine + 0.00793966 Calomide + 0.00793966 10-Formyltetrahydrofolate + 0.00793966 K+ + 0.00793966 Riboflavin + 0.0119755 dGTP + 0.00793966 Mg + 0.00793966 Spermidine + 0.270429 L-Isoleucine + 0.00793966 5-Methyltetrahydrofolate + 0.0119755 dCTP + 0.0148994 TTP + 0.00793966 Siroheme + 0.00180606 Bactoprenyl diphosphate + 0.00793966 Fe2+ + 0.00793966 fe3 + 0.00180606 tcam + 0.00793966 ACP + 0.00793966 2-Demethylmenaquinone 8 + 0.00793966 Menaquinone 8 + 0.00858713 phosphatidylethanolamine dioctadecanoyl + 0.00858713 Phosphatidylglycerol dioctadecanoyl + 0.00793966 Ubiquinone-8 + 0.00180606 Peptidoglycan polymer (n subunits) + 0.00180606 glycerol teichoic acid (n=45), linked, unsubstituted + 0.00180606 glycerol teichoic acid (n=45), linked, D-ala substituted + 0.00180606 glycerol teichoic acid (n=45), linked, glucose substituted + 0.00858713 Diisoheptadecanoylphosphatidylethanolamine + 0.00858713 Dianteisoheptadecanoylphosphatidylethanolamine + 0.00858713 Diisoheptadecanoylphosphatidylglycerol + 0.00858713 Dianteisoheptadecanoylphosphatidylglycerol + 0.00180606 Stearoyllipoteichoic acid (n=24), linked, unsubstituted + 0.00180606 Isoheptadecanoyllipoteichoic acid (n=24), linked, unsubstituted + 0.00180606 Anteisoheptadecanoyllipoteichoic acid (n=24), linked, unsubstituted + 0.00180606 Stearoyllipoteichoic acid (n=24), linked, glucose substituted + 0.00180606 Isoheptadecanoyllipoteichoic acid (n=24), linked, glucose substituted + 0.00180606 Anteisoheptadecanoyllipoteichoic acid (n=24), linked, glucose substituted + 0.00180606 Stearoyllipoteichoic acid (n=24), linked, N-acetyl-D-glucosamine + 0.00180606 Isoheptadecanoyllipoteichoic acid (n=24), linked, N-acetyl-D-glucosamine + 0.00180606 Anteisoheptadecanoyllipoteichoic acid (n=24), linked, N-acetyl-D-glucosamine + 0.00180606 Stearoyllipoteichoic acid (n=24), linked, D-alanine substituted + 0.00180606 Isoheptadecanoyllipoteichoic acid (n=24), linked, D-alanine substituted + 0.00180606 Anteisoheptadecanoyllipoteichoic acid (n=24), linked, D-alanine substituted + 0.00858713 Stearoylcardiolipin (B. subtilis) + 0.00858713 Isoheptadecanoylcardiolipin (B. subtilis) + 0.00858713 Anteisoheptadecanoylcardiolipin (B. subtilis) + Protein biosynthesis + DNA replication + RNA transcription -> 45.354 H2O + 41.257 ADP + 41.2491 Phosphate + 0.184896 PPi + 0.00793966 Dimethylbenzimidazole + 0.00793966 Cobinamide + Biomass + 0.00793966 apo-ACP + 0.00722423 Peptidoglycan polymer (n-1 subunits) | cytosol | - | - | -
rxn10195_c: Teichoic acid (glucose substituted) export | Prenol-45n teichoic acid-glucose substituted + Peptidoglycan polymer (n-1 subunits) <-> H+ + Undecaprenylphosphate + glycerol teichoic acid (n=45), linked, glucose substituted | cytosol | 3.6.3.40 | 1590_._227_._peg_._1461 and 1590_._227_._peg_._1462 | -
rxn10194_c: Teichoic acid (unsubstituted) export | Prenol-45n teichoic acid + Peptidoglycan polymer (n-1 subunits) <-> H+ + Undecaprenylphosphate + glycerol teichoic acid (n=45), linked, unsubstituted | cytosol | 3.6.3.40 | 1590_._227_._peg_._1461 and 1590_._227_._peg_._1462 | -
rxn10196_c: Teichoic acid (D-alanine substituted) export | Prenol-45n teichoic acid-alanine substituted + Peptidoglycan polymer (n-1 subunits) <-> H+ + Undecaprenylphosphate + glycerol teichoic acid (n=45), linked, D-ala substituted | cytosol | 3.6.3.40 | 1590_._227_._peg_._1461 and 1590_._227_._peg_._1462 | -
rxn10199_c: Peptidoglycan subunit synthesis | Undecaprenyl-diphospho-N-acetylmuramoyl--N-acetylglucosamine-L-ala-D-glu-meso-2-6-diaminopimeloyl-D-ala-D-ala + Peptidoglycan polymer (n-1 subunits) <-> Bactoprenyl diphosphate + Peptidoglycan polymer (n subunits) | cytosol | - | 1590_._227_._peg_._1628 or 1590_._227_._peg_._2651 | -
rxn12644_c: methionyl aminopeptidase | H2O + ala-L-Thr-L <-> L-Alanine + L-Threonine | cytosol | - | 1590_._227_._peg_._807 or 1590_._227_._peg_._1370 | -
rxn12639_c: aminopeptidase | H2O + Ala-Gln <-> L-Alanine + L-Glutamine | cytosol | 3.4.13.18 | 1590_._227_._peg_._807 or 1590_._227_._peg_._1370 | -
rxn12633_c: aminopeptidase | H2O + ala-L-asp-L <-> L-Alanine + L-Aspartate | cytosol | 3.4.13.18 | 1590_._227_._peg_._807 or 1590_._227_._peg_._1370 | -
rxn12642_c: aminopeptidase | H2O + Ala-His <-> L-Alanine + L-Histidine | cytosol | 3.4.13.18 | 1590_._227_._peg_._807 or 1590_._227_._peg_._1370 | -
rxn12636_c: methionyl aminopeptidase | H2O + H+ + met-L-ala-L <-> L-Alanine + L-Methionine | cytosol | - | 1590_._227_._peg_._807 or 1590_._227_._peg_._1370 | -
rxn12635_c: aminopeptidase | H2O + Gly-Met <-> Glycine + L-Methionine | cytosol | 3.4.13.18 | 1590_._227_._peg_._807 or 1590_._227_._peg_._1370 | -
rxn12845_c: Gly-Leu aminopeptidase | H2O + Gly-Leu <-> Glycine + L-Leucine | cytosol | 3.4.11.2 | 1590_._227_._peg_._807 or 1590_._227_._peg_._1370 | -
rxn03094_c: Glycodeoxycholate amidohydrolase | H2O + Glycodeoxycholate <-> Glycine + Deoxycholate | cytosol | 3.5.1.24 | 1590_._227_._peg_._2974 | -
rxn12645_c: methionyl aminopeptidase | H2O + gly-asn-L <-> Glycine + L-Asparagine | cytosol | - | 1590_._227_._peg_._807 or 1590_._227_._peg_._1370 | -
rxn03095_c: Taurodeoxycholate amidohydrolase | H2O + Taurodeoxycholate <-> Taurine + Deoxycholate | cytosol | 3.5.1.24 | 1590_._227_._peg_._2974 | -
rxn00859_c: L-Histidinol:NAD+ oxidoreductase | H2O + 2 NAD + L-Histidinol <-> 2 NADH + 3 H+ + L-Histidine | cytosol | 1.1.1.23 | 1590_._227_._peg_._670 | -
rxn09310_c: thiazole phosphate synthesis | ATP + L-Tyrosine + L-Cysteine + 1-deoxy-D-xylulose5-phosphate -> H2O + CO2 + PPi + AMP + L-Alanine + 2 H+ + 4-Methyl-5--2-phosphoethyl-thiazole + 4-Hydroxy-benzylalcohol | cytosol | - | 1590_._227_._peg_._1948 | -
rxn01816_c: O-Succinyl-L-homoserine succinate-lyase (adding cysteine) | Succinate + H+ + Cystathionine <-> L-Cysteine + O-Succinyl-L-homoserine | cytosol | 2.5.1.48 | 1590_._227_._peg_._978 | -
rxn06062_c: O-Acylcarnitine acylhydrolase | H2O + O-Acylcarnitine <-> Carboxylic acid + H+ + Carnitine | cytosol | 3.1.1.28 | 1590_._227_._peg_._2266 | -
rxn07056_c: rxn07056 | H2O + Amide <-> NH3 + Carboxylic acid | cytosol | 3.5.1.1, 3.5.1.12, 3.5.1.19 | 1590_._227_._peg_._468 or 1590_._227_._peg_._661 | -
rxn10298_c: palmitoyl-lipoteichoic acid synthesis (n=24), linked, glucose substituted | 24 UDP-glucose + Palmitoyllipoteichoic acid (n=24), linked, unsubstituted <-> 24 UDP + Palmitoyllipoteichoic acid (n=24), linked, glucose substituted | cytosol | 2.4.1.52 | 1590_._227_._peg_._2571 or 1590_._227_._peg_._2576 or 1590_._227_._peg_._2577 or 1590_._227_._peg_._2579 | -
rxn05457_c: [Acyl-carrier-protein] acetyltransferase | CoA + Myristoyl-ACP <-> Myristoyl-CoA + ACP | cytosol | - | 1590_._227_._peg_._1308 | -
rxn05459_c: stearyl-ACP:[acyl-carrier-protein] transferase | CoA + H+ + Octodecanoyl-ACP <-> strcoa + ACP | cytosol | 2.3.1.3 | 1590_._227_._peg_._1308 | -
rxn05453_c: 13-methyl-tetra-decanoyl-ACP:[acyl-carrier-protein] transferase | CoA + 2 H+ + 13-methyl-tetra-decanoyl-ACP <-> fa3coa + ACP | cytosol | 2.3.1.0 | 1590_._227_._peg_._1308 | -
rxn05358_c: 2-methylbutanoyl-CoA:[acyl-carrier-protein] transferase | 2-Methylbutyryl-CoA + ACP <-> CoA + H+ + 2-methylbutyryl-ACP | cytosol | 2.3.1.0 | 1590_._227_._peg_._1308 | -
rxn05359_c: 4-methyl-3-oxo-hexanoyl-ACP:malonyl-[acyl-carrier-protein] C-acyltransferase (decarboxylating) | Malonyl-acyl-carrierprotein- + 2-methylbutyryl-ACP -> CO2 + ACP + 4-methyl-3-oxo-hexanoyl-ACP | cytosol | 2.3.1.0 | (1590_._227_._peg_._1306 or 1590_._227_._peg_._29) and 1590_._227_._peg_._1310 | -
rxn05408_c: 2-methylpropionyl-CoA:[acyl-carrier-protein] transferase | Isobutyryl-CoA + ACP <-> CoA + H+ + isobutyryl-ACP | cytosol | 2.3.1.0 | 1590_._227_._peg_._1308 | -
rxn05409_c: 2-methylpropionyl-ACP:malonyl-[acyl-carrier-protein] C-acyltransferase (decarboxylating) | Malonyl-acyl-carrierprotein- + isobutyryl-ACP -> CO2 + ACP + 4-methyl-3-oxo-pentanoyl-ACP | cytosol | 2.3.1.0 | (1590_._227_._peg_._1306 or 1590_._227_._peg_._29) and 1590_._227_._peg_._1310 | -
rxn05452_c: 14-methyl-hexa-decanoyl-ACP:[acyl-carrier-protein] transferase | CoA + 2 H+ + 14-methyl-hexa-decanoyl-ACP <-> fa12coa + ACP | cytosol | 2.3.1.0 | 1590_._227_._peg_._1308 | -
rxn10215_c: anteisoheptadecanoyl-1-acylglycerol-3-phosphate O-acyltransferase | fa12coa + 1-anteisoheptadecanoyl-sn-glycerol 3-phosphate -> CoA + H+ + 1,2-dianteisoheptadecanoyl-sn-glycerol 3-phosphate | cytosol | 2.3.1.51 | - | -
rxn10221_c: anteisoheptadecanoyl-phosphatidate cytidylyltransferase | CTP + 1,2-dianteisoheptadecanoyl-sn-glycerol 3-phosphate <-> PPi + H+ + CDP-1,2-dianteisoheptadecanoylglycerol | cytosol | 2.7.7.41 | 1590_._227_._peg_._2929 | -
rxn10260_c: anteisoheptadecanoyl-CDPdiacylglycerol:sn-glycerol-3-phosphate 3-phosphatidyltransferase | Glycerol-3-phosphate + CDP-1,2-dianteisoheptadecanoylglycerol <-> CMP + Dianteisoheptadecanoylphosphatidylglycerophosphate | cytosol | 2.7.8.5 | 1590_._227_._peg_._1275 | -
rxn10266_c: anteisoheptadecanoyl-Phosphatidylglycerophosphate phosphohydrolase | H2O + Dianteisoheptadecanoylphosphatidylglycerophosphate -> Phosphate + H+ + Dianteisoheptadecanoylphosphatidylglycerol | cytosol | 3.1.3.27 | - | -
rxn10338_c: anteisoheptadecanoyl-cardiolipin synthase | 2 Dianteisoheptadecanoylphosphatidylglycerol -> Glycerol + Anteisoheptadecanoylcardiolipin (B. subtilis) | cytosol | - | - | -
rxn08669_c: Glycerophosphodiester phosphodiesterase (Glycerophosphoglycerol) | H2O + Glycerophosphoglycerol <-> H+ + Glycerol-3-phosphate + Glycerol | cytosol | 3.1.4.46 | 1590_._227_._peg_._2593 or 1590_._227_._peg_._578 or 1590_._227_._peg_._653 | -
rxn10262_c: isopentadecanoyl-CDPdiacylglycerol:sn-glycerol-3-phosphate 3-phosphatidyltransferase | Glycerol-3-phosphate + CDP-1,2-diisopentadecanoylglycerol <-> CMP + Diisopentadecanoylphosphatidylglycerophosphate | cytosol | 2.7.8.5 | 1590_._227_._peg_._1275 | -
rxn10263_c: anteisopentadecanoyl-CDPdiacylglycerol:sn-glycerol-3-phosphate 3-phosphatidyltransferase | Glycerol-3-phosphate + CDP-1,2-dianteisopentadecanoylglycerol <-> CMP + Dianteisopentadecanoylphosphatidylglycerophosphate | cytosol | 2.7.8.5 | 1590_._227_._peg_._1275 | -
rxn09111_c: Phosphatidylglycerol synthase (n-C16:0) | Glycerol-3-phosphate + CDP-1,2-dihexadecanoylglycerol <-> CMP + Phosphatidylglycerophosphate dihexadecanoyl | cytosol | 2.7.8.5 | 1590_._227_._peg_._1275 | -
rxn09114_c: Phosphatidylglycerol synthase (n-C18:1) | Glycerol-3-phosphate + CDP-1,2-dioctadec-11-enoylglycerol <-> CMP + Phosphatidylglycerophosphate dioctadec-11-enoyl | cytosol | 2.7.8.5 | 1590_._227_._peg_._1275 | -
rxn10264_c: isohexadecanoyl-CDPdiacylglycerol:sn-glycerol-3-phosphate 3-phosphatidyltransferase | Glycerol-3-phosphate + CDP-1,2-diisohexadecanoylglycerol <-> CMP + Diisohexadecanoylphosphatidylglycerophosphate | cytosol | 2.7.8.5 | 1590_._227_._peg_._1275 | -
rxn09113_c: Phosphatidylglycerol synthase (n-C18:0) | Glycerol-3-phosphate + CDP-1,2-dioctadecanoylglycerol <-> CMP + Phosphatidylglycerophosphate dioctadecanoyl | cytosol | 2.7.8.5 | 1590_._227_._peg_._1275 | -
rxn09110_c: Phosphatidylglycerol synthase (n-C14:1) | Glycerol-3-phosphate + CDP-1,2-ditetradec-7-enoylglycerol <-> CMP + Phosphatidylglycerophosphate ditetradec-7-enoyl | cytosol | 2.7.8.5 | 1590_._227_._peg_._1275 | -
rxn09109_c: Phosphatidylglycerol synthase (n-C14:0) | Glycerol-3-phosphate + CDP-1,2-ditetradecanoylglycerol <-> CMP + Phosphatidylglycerophosphate ditetradecanoyl | cytosol | 2.7.8.5 | 1590_._227_._peg_._1275 | -
rxn10259_c: isoheptadecanoyl-CDPdiacylglycerol:sn-glycerol-3-phosphate 3-phosphatidyltransferase | Glycerol-3-phosphate + CDP-1,2-diisoheptadecanoylglycerol <-> CMP + Diisoheptadecanoylphosphatidylglycerophosphate | cytosol | 2.7.8.5 | 1590_._227_._peg_._1275 | -
rxn10265_c: isoheptadecanoyl-Phosphatidylglycerophosphate phosphohydrolase | H2O + Diisoheptadecanoylphosphatidylglycerophosphate -> Phosphate + H+ + Diisoheptadecanoylphosphatidylglycerol | cytosol | 3.1.3.27 | - | -
rxn10337_c: isoheptadecanoyl-cardiolipin synthase | 2 Diisoheptadecanoylphosphatidylglycerol -> Glycerol + Isoheptadecanoylcardiolipin (B. subtilis) | cytosol | - | - | -
rxn10261_c: isotetradecanoyl-CDPdiacylglycerol:sn-glycerol-3-phosphate 3-phosphatidyltransferase | Glycerol-3-phosphate + CDP-1,2-diisotetradecanoylglycerol <-> CMP + Diisotetradecanoylphosphatidylglycerophosphate | cytosol | 2.7.8.5 | 1590_._227_._peg_._1275 | -
rxn09108_c: Phosphatidylglycerol synthase (n-C12:0) | Glycerol-3-phosphate + CDP-1,2-didodecanoylglycerol <-> CMP + Phosphatidylglycerophosphate didodecanoyl | cytosol | 2.7.8.5 | 1590_._227_._peg_._1275 | -
rxn09112_c: Phosphatidylglycerol synthase (n-C16:1) | Glycerol-3-phosphate + CDP-1,2-dihexadec-9-enoylglycerol <-> CMP + Phosphatidylglycerophosphate dihexadec-9-enoyl | cytosol | 2.7.8.5 | 1590_._227_._peg_._1275 | -
rxn10206_c: anteisoheptadecanoyl-glycerol-3-phosphate O-acyltransferase | Glycerol-3-phosphate + fa12coa -> CoA + 1-anteisoheptadecanoyl-sn-glycerol 3-phosphate | cytosol | 2.3.1.15 | - | -
rxn10205_c: isoheptadecanoyl-glycerol-3-phosphate O-acyltransferase | Glycerol-3-phosphate + fa11coa -> CoA + 1-isoheptadecanoyl-sn-glycerol 3-phosphate | cytosol | 2.3.1.15 | - | -
rxn10214_c: isoheptadecanoyl-1-acylglycerol-3-phosphate O-acyltransferase | fa11coa + 1-isoheptadecanoyl-sn-glycerol 3-phosphate -> CoA + H+ + 1,2-diisoheptadecanoyl-sn-glycerol 3-phosphate | cytosol | 2.3.1.51 | - | -
rxn10220_c: isoheptadecanoyl-phosphatidate cytidylyltransferase | CTP + 1,2-diisoheptadecanoyl-sn-glycerol 3-phosphate <-> PPi + H+ + CDP-1,2-diisoheptadecanoylglycerol | cytosol | 2.7.7.41 | 1590_._227_._peg_._2929 | -
rxn10226_c: isoheptadecanoyl-CDPdiacylglycerol-serine O-phosphatidyltransferase | L-Serine + CDP-1,2-diisoheptadecanoylglycerol -> CMP + 2 H+ + Diisoheptadecanoylphosphatidylserine | cytosol | 2.7.8.8 | - | -
rxn10232_c: isoheptadecanoyl-phosphatidylserine decarboxylase | 2 H+ + Diisoheptadecanoylphosphatidylserine -> CO2 + Diisoheptadecanoylphosphatidylethanolamine | cytosol | 4.1.1.65 | - | -
rxn10253_c: isoheptadecanoyl-Diacylglycerol kinase | ADP + 1,2-diisoheptadecanoyl-sn-glycerol 3-phosphate -> ATP + 1,2-Diisoheptadecanoyl-sn-glycerol | cytosol | 2.7.1.107 | - | -
rxn10283_c: isoheptadecanoyl-UDP-glucosyltransferase (monoglucosyl) | UDP-glucose + 1,2-Diisoheptadecanoyl-sn-glycerol -> UDP + Monoglucosyl-1,2 diisoheptadecanoylglycerol | cytosol | - | - | -
rxn10274_c: isoheptadecanoyl-UDP-glucosyltransferase (diglucosyl) | UDP-glucose + Monoglucosyl-1,2 diisoheptadecanoylglycerol -> UDP + Diglucosyl-1,2 diisoheptadecanoylglycerol | cytosol | - | - | -
rxn10292_c: isoheptadecanoyl-lipoteichoic acid synthesis (n=24), linked, unsubstituted | 24 CDPglycerol + Diglucosyl-1,2 diisoheptadecanoylglycerol -> 24 CMP + 24 H+ + Isoheptadecanoyllipoteichoic acid (n=24), linked, unsubstituted | cytosol | 2.7.8.12 | - | -
rxn10301_c: isoheptadecanoyl-lipoteichoic acid synthesis (n=24), linked, glucose substituted | 24 UDP-glucose + Isoheptadecanoyllipoteichoic acid (n=24), linked, unsubstituted <-> 24 UDP + Isoheptadecanoyllipoteichoic acid (n=24), linked, glucose substituted | cytosol | 2.4.1.52 | 1590_._227_._peg_._2571 or 1590_._227_._peg_._2576 or 1590_._227_._peg_._2577 or 1590_._227_._peg_._2579 | -
rxn10319_c: isoheptadecanoyl-lipoteichoic acid synthesis (n=24), unlinked, D-alanine substituted | 24 ATP + 24 D-Alanine + Isoheptadecanoyllipoteichoic acid (n=24), linked, unsubstituted -> 24 PPi + 24 AMP + 48 H+ + Isoheptadecanoyllipoteichoic acid (n=24), linked, D-alanine substituted | cytosol | - | 1590_._227_._peg_._2959 | -
rxn10310_c: isoheptadecanoyl-lipoteichoic acid synthesis (n=24), linked, N-acetylglucosamine substituted | 24 UDP-N-acetylglucosamine + Isoheptadecanoyllipoteichoic acid (n=24), linked, unsubstituted -> 24 UDP + Isoheptadecanoyllipoteichoic acid (n=24), linked, N-acetyl-D-glucosamine | cytosol | 2.7.8.- | - | -
rxn08822_c: Lysophospholipase L2 (2-acylglycerophosphotidate, n-C18:0) | 2 H+ + Glycerol-3-phosphate + ocdca -> H2O + 2-octadecanoyl-sn-glycerol 3-phosphate | cytosol | 3.1.1.5 | - | -
rxn09128_c: Phospholipase A1 (phosphatidate, n-C18:0) (periplasm) | H+ + ocdca + 2-octadecanoyl-sn-glycerol 3-phosphate -> H2O + 1,2-dioctadecanoyl-sn-glycerol 3-phosphate | cytosol | 3.1.1.32 | - | -
rxn08311_c: CDP-diacylglycerol synthetase (n-C18:0) | CTP + 1,2-dioctadecanoyl-sn-glycerol 3-phosphate <-> PPi + H+ + CDP-1,2-dioctadecanoylglycerol | cytosol | 2.7.7.41 | 1590_._227_._peg_._2929 | -
rxn08299_c: diacylglycerol kinase (n-C18:0) | ADP + 1,2-dioctadecanoyl-sn-glycerol 3-phosphate -> ATP + 1,2-Diacyl-sn-glycerol dioctadecanoyl | cytosol | 2.7.1.107 | - | -
rxn10282_c: stearoyl-UDP-glucosyltransferase (monoglucosyl) | UDP-glucose + 1,2-Diacyl-sn-glycerol dioctadecanoyl -> UDP + Monoglucosyl-1,2 distearoylglycerol | cytosol | - | - | -
rxn10273_c: stearoyl-UDP-glucosyltransferase (diglucosyl) | UDP-glucose + Monoglucosyl-1,2 distearoylglycerol -> UDP + Diglucosyl-1,2 distearoylglycerol | cytosol | - | - | -
rxn10291_c: stearoyl-lipoteichoic acid synthesis (n=24), linked, unsubstituted | 24 CDPglycerol + Diglucosyl-1,2 distearoylglycerol -> 24 CMP + 24 H+ + Stearoyllipoteichoic acid (n=24), linked, unsubstituted | cytosol | 2.7.8.12 | - | -
rxn10300_c: stearoyl-lipoteichoic acid synthesis (n=24), linked, glucose substituted | 24 UDP-glucose + Stearoyllipoteichoic acid (n=24), linked, unsubstituted <-> 24 UDP + Stearoyllipoteichoic acid (n=24), linked, glucose substituted | cytosol | 2.4.1.52 | 1590_._227_._peg_._2571 or 1590_._227_._peg_._2576 or 1590_._227_._peg_._2577 or 1590_._227_._peg_._2579 | -
rxn10318_c: stearoyl-lipoteichoic acid synthesis (n=24), unlinked, D-alanine substituted | 24 ATP + 24 D-Alanine + Stearoyllipoteichoic acid (n=24), linked, unsubstituted -> 24 PPi + 24 AMP + 48 H+ + Stearoyllipoteichoic acid (n=24), linked, D-alanine substituted | cytosol | - | 1590_._227_._peg_._2959 | -
rxn10309_c: stearoyl-lipoteichoic acid synthesis (n=24), linked, N-acetylglucosamine substituted | 24 UDP-N-acetylglucosamine + Stearoyllipoteichoic acid (n=24), linked, unsubstituted -> 24 UDP + Stearoyllipoteichoic acid (n=24), linked, N-acetyl-D-glucosamine | cytosol | 2.7.8.- | - | -
rxn10227_c: anteisoheptadecanoyl-CDPdiacylglycerol-serine O-phosphatidyltransferase | L-Serine + CDP-1,2-dianteisoheptadecanoylglycerol -> CMP + 2 H+ + Dianteisoheptadecanoylphosphatidylserine | cytosol | 2.7.8.8 | - | -
rxn10233_c: anteisoheptadecanoyl-phosphatidylserine decarboxylase | 2 H+ + Dianteisoheptadecanoylphosphatidylserine -> CO2 + Dianteisoheptadecanoylphosphatidylethanolamine | cytosol | 4.1.1.65 | - | -
rxn10254_c: anteisoheptadecanoyl-Diacylglycerol kinase | ADP + 1,2-dianteisoheptadecanoyl-sn-glycerol 3-phosphate -> ATP + 1,2-Dianteisoheptadecanoyl-sn-glycerol | cytosol | 2.7.1.107 | - | -
rxn10284_c: anteisoheptadecanoyl-UDP-glucosyltransferase (monoglucosyl) | UDP-glucose + 1,2-Dianteisoheptadecanoyl-sn-glycerol -> UDP + Monoglucosyl-1,2 dianteisoheptadecanoylglycerol | cytosol | - | - | -
rxn10275_c: anteisoheptadecanoyl-UDP-glucosyltransferase (diglucosyl) | UDP-glucose + Monoglucosyl-1,2 dianteisoheptadecanoylglycerol -> UDP + Diglucosyl-1,2 dianteisoheptadecanoylglycerol | cytosol | - | - | -
rxn10293_c: anteisoheptadecanoyl-lipoteichoic acid synthesis (n=24), linked, unsubstituted | 24 CDPglycerol + Diglucosyl-1,2 dianteisoheptadecanoylglycerol -> 24 CMP + 24 H+ + Anteisoheptadecanoyllipoteichoic acid (n=24), linked, unsubstituted | cytosol | 2.7.8.12 | - | -
rxn10302_c: anteisoheptadecanoyl-lipoteichoic acid synthesis (n=24), linked, glucose substituted | 24 UDP-glucose + Anteisoheptadecanoyllipoteichoic acid (n=24), linked, unsubstituted <-> 24 UDP + Anteisoheptadecanoyllipoteichoic acid (n=24), linked, glucose substituted | cytosol | 2.4.1.52 | 1590_._227_._peg_._2571 or 1590_._227_._peg_._2576 or 1590_._227_._peg_._2577 or 1590_._227_._peg_._2579 | -
rxn10320_c: anteisoheptadecanoyl-lipoteichoic acid synthesis (n=24), unlinked, D-alanine substituted | 24 ATP + 24 D-Alanine + Anteisoheptadecanoyllipoteichoic acid (n=24), linked, unsubstituted -> 24 PPi + 24 AMP + 48 H+ + Anteisoheptadecanoyllipoteichoic acid (n=24), linked, D-alanine substituted | cytosol | - | 1590_._227_._peg_._2959 | -
rxn10311_c: anteisoheptadecanoyl-lipoteichoic acid synthesis (n=24), linked, N-acetylglucosamine substituted | 24 UDP-N-acetylglucosamine + Anteisoheptadecanoyllipoteichoic acid (n=24), linked, unsubstituted -> 24 UDP + Anteisoheptadecanoyllipoteichoic acid (n=24), linked, N-acetyl-D-glucosamine | cytosol | 2.7.8.- | - | -
rxn05451_c: 12-methyl-tetra-decanoyl-ACP:[acyl-carrier-protein] transferase | CoA + 2 H+ + 12-methyl-tetra-decanoyl-ACP <-> fa4coa + ACP | cytosol | 2.3.1.0 | 1590_._227_._peg_._1308 | -
rxn05455_c: 12-methyl-tridecanoyl-ACP:[acyl-carrier-protein] transferase | CoA + 2 H+ + 12-methyl-tridecanoyl-ACP <-> fa1coa + ACP | cytosol | 2.3.1.0 | 1590_._227_._peg_._1308 | -
rxn05454_c: 15-methyl-hexa-decanoyl-ACP:[acyl-carrier-protein] transferase | CoA + 2 H+ + 15-methyl-hexa-decanoyl-ACP <-> fa11coa + ACP | cytosol | 2.3.1.0 | 1590_._227_._peg_._1308 | -
rxn05456_c: 14-methyl-pentadecanoyl-ACP:[acyl-carrier-protein] transferase | CoA + 2 H+ + 14-methyl-pentadecanoyl-ACP <-> fa6coa + ACP | cytosol | 2.3.1.0 | 1590_._227_._peg_._1308 | -
rxn05383_c: 3-methylbutanoyl-CoA:[acyl-carrier-protein] transferase | Isovaleryl-CoA + ACP <-> CoA + H+ + isovaleryl-ACP | cytosol | 2.3.1.0 | 1590_._227_._peg_._1308 | -
rxn05384_c: 3-methylbutanoyl-ACP:malonyl-[acyl-carrier-protein] C-acyltransferase (decarboxylating) | Malonyl-acyl-carrierprotein- + isovaleryl-ACP -> CO2 + ACP + 5-methyl-3-oxo-hexanoyl-ACP | cytosol | 2.3.1.0 | (1590_._227_._peg_._1306 or 1590_._227_._peg_._29) and 1590_._227_._peg_._1310 | -
rxn05385_c: 5-methyl-3-oxo-hexanoyl-ACP:NADP+ oxidoreductase | NADPH + H+ + 5-methyl-3-oxo-hexanoyl-ACP -> NADP + 5-methyl-3-hydroxy-hexanoyl-ACP | cytosol | 1.1.1.0 | - | -
rxn05386_c: 5-methyl-3-hydroxy-hexanoyl-ACP hydro-lyase | 5-methyl-3-hydroxy-hexanoyl-ACP -> H2O + 5-methyl-trans-hex-2-enoyl-ACP | cytosol | 4.2.1.0 | - | -
rxn05439_c: 5-methyl-trans-hex-2-enoyl-ACP:NAD+ oxidoreductase (A-specific) | NADH + H+ + 5-methyl-trans-hex-2-enoyl-ACP -> NAD + 5-methyl-hexanoyl-ACP | cytosol | 1.3.1.0 | 1590_._227_._peg_._1316 | -
rxn05388_c: 5-methyl-hexanoyl-ACP:malonyl-[acyl-carrier-protein] C-acyltransferase (decarboxylating) | Malonyl-acyl-carrierprotein- + 5-methyl-hexanoyl-ACP -> CO2 + ACP + 7-methyl-3-oxo-octanoyl-ACP | cytosol | 2.3.1.0 | (1590_._227_._peg_._1306 or 1590_._227_._peg_._29) and 1590_._227_._peg_._1310 | -
rxn05389_c: 7-methyl-3-oxo-octanoyl-ACP:NADP+ oxidoreductase | NADPH + H+ + 7-methyl-3-oxo-octanoyl-ACP -> NADP + 7-methyl-3-hydroxy-octanoyl-ACP | cytosol | 1.1.1.0 | - | -
rxn05390_c: 7-methyl-3-hydroxy-octanoyl-ACP hydro-lyase | 7-methyl-3-hydroxy-octanoyl-ACP -> H2O + 7-methyl-trans-oct-2-enoyl-ACP | cytosol | 4.2.1.0 | - | -
rxn05440_c: 7-methyl-trans-oct-2-enoyl-ACP:NAD+ oxidoreductase (A-specific) | NADH + H+ + 7-methyl-trans-oct-2-enoyl-ACP -> NAD + 7-methyl-octanoyl-ACP | cytosol | 1.3.1.0 | 1590_._227_._peg_._1316 | -
rxn05392_c: 7-methyl-octanoyl-ACP:malonyl-[acyl-carrier-protein] C-acyltransferase (decarboxylating) | Malonyl-acyl-carrierprotein- + 7-methyl-octanoyl-ACP -> CO2 + ACP + 9-methyl-3-oxo-decanoyl-ACP | cytosol | 2.3.1.0 | (1590_._227_._peg_._1306 or 1590_._227_._peg_._29) and 1590_._227_._peg_._1310 | -
rxn05393_c: 9-methyl-3-oxo-decanoyl-ACP:NADP+ oxidoreductase | NADPH + H+ + 9-methyl-3-oxo-decanoyl-ACP -> NADP + 9-methyl-3-hydroxy-decanoyl-ACP | cytosol | 1.1.1.0 | - | -
rxn05394_c: 9-methyl-3-hydroxy-decanoyl-ACP hydro-lyase | 9-methyl-3-hydroxy-decanoyl-ACP -> H2O + 9-methyl-trans-dec-2-enoyl-ACP | cytosol | 4.2.1.0 | - | -
rxn05441_c: 9-methyl-trans-dec-2-enoyl-ACP:NAD+ oxidoreductase (A-specific) | NADH + H+ + 9-methyl-trans-dec-2-enoyl-ACP -> NAD + 9-methyl-decanoyl-ACP | cytosol | 1.3.1.0 | 1590_._227_._peg_._1316 | -
rxn05396_c: 9-methyl-decanoyl-ACP:malonyl-[acyl-carrier-protein] C-acyltransferase (decarboxylating) | Malonyl-acyl-carrierprotein- + 9-methyl-decanoyl-ACP -> CO2 + ACP + 11-methyl-3-oxo-dodecanoyl-ACP | cytosol | 2.3.1.0 | (1590_._227_._peg_._1306 or 1590_._227_._peg_._29) and 1590_._227_._peg_._1310 | -
rxn05397_c: 11-methyl-3-oxo-dodecanoyl-ACP:NADP+ oxidoreductase | NADPH + H+ + 11-methyl-3-oxo-dodecanoyl-ACP -> NADP + 11-methyl-3-hydroxy-dodecanoyl-ACP | cytosol | 1.1.1.0 | - | -
rxn05398_c: 11-methyl-3-hydroxy-dodecanoyl-ACP hydro-lyase | 11-methyl-3-hydroxy-dodecanoyl-ACP -> H2O + 11-methyl-trans-dodec-2-enoyl-ACP | cytosol | 4.2.1.0 | - | -
rxn05442_c: 11-methyl-trans-dodec-2-enoyl-ACP:NAD+ oxidoreductase (A-specific) | NADH + H+ + 11-methyl-trans-dodec-2-enoyl-ACP -> NAD + 11-methyl-dodecanoyl-ACP | cytosol | 1.3.1.0 | 1590_._227_._peg_._1316 | -
rxn05400_c: 11-methyl-dodecanoyl-ACP:malonyl-[acyl-carrier-protein] C-acyltransferase (decarboxylating) | Malonyl-acyl-carrierprotein- + 11-methyl-dodecanoyl-ACP -> CO2 + ACP + 13-methyl-3-oxo-tetra-decanoyl-ACP | cytosol | 2.3.1.0 | (1590_._227_._peg_._1306 or 1590_._227_._peg_._29) and 1590_._227_._peg_._1310 | -
rxn05401_c: 13-methyl-3-oxo-tetra-decanoyl-ACP:NADP+ oxidoreductase | NADPH + H+ + 13-methyl-3-oxo-tetra-decanoyl-ACP -> NADP + 13-methyl-3-hydroxy-tetra-decanoyl-ACP | cytosol | 1.1.1.0 | - | -
rxn05402_c: 13-methyl-3-hydroxy-tetra-decanoyl-ACP hydro-lyase | 13-methyl-3-hydroxy-tetra-decanoyl-ACP -> H2O + 13-methyl-trans-tetra-dec-2-enoyl-ACP | cytosol | 4.2.1.0 | - | -
rxn05443_c: 13-methyl-trans-tetra-dec-2-enoyl-ACP:NAD+ oxidoreductase (A-specific) | NADH + H+ + 13-methyl-trans-tetra-dec-2-enoyl-ACP -> NAD + 13-methyl-tetra-decanoyl-ACP | cytosol | 1.3.1.0 | 1590_._227_._peg_._1316 | -
rxn05404_c: 13-methyl-tetra-decanoyl-ACP:malonyl-[acyl-carrier-protein] C-acyltransferase (decarboxylating) | Malonyl-acyl-carrierprotein- + 13-methyl-tetra-decanoyl-ACP -> CO2 + ACP + 15-methyl-3-oxo-hexa-decanoyl-ACP | cytosol | 2.3.1.0 | (1590_._227_._peg_._1306 or 1590_._227_._peg_._29) and 1590_._227_._peg_._1310 | -
rxn05405_c: 15-methyl-3-oxo-hexa-decanoyl-ACP:NADP+ oxidoreductase | NADPH + H+ + 15-methyl-3-oxo-hexa-decanoyl-ACP -> NADP + 15-methyl-3-hydroxy-hexa-decanoyl-ACP | cytosol | 1.1.1.0 | - | -
rxn05406_c: 15-methyl-3-hydroxy-hexa-decanoyl-ACP hydro-lyase | 15-methyl-3-hydroxy-hexa-decanoyl-ACP -> H2O + 15-methyl-trans-hexa-dec-2-enoyl-ACP | cytosol | 4.2.1.0 | - | -
rxn05444_c: 15-methyl-trans-hexa-dec-2-enoyl-ACP:NAD+ oxidoreductase (A-specific) | NADH + H+ + 15-methyl-trans-hexa-dec-2-enoyl-ACP -> NAD + 15-methyl-hexa-decanoyl-ACP | cytosol | 1.3.1.0 | 1590_._227_._peg_._1316 | -
rxn05360_c: 4-methyl-3-oxo-hexanoyl-ACP:NADP+ oxidoreductase | NADPH + H+ + 4-methyl-3-oxo-hexanoyl-ACP -> NADP + 4-methyl-3-hydroxy-hexanoyl-ACP | cytosol | 1.1.1.0 | - | -
rxn05361_c: 4-methyl-3-hydroxy-hexanoyl-ACP hydro-lyase | 4-methyl-3-hydroxy-hexanoyl-ACP -> H2O + 4-methyl-trans-hex-2-enoyl-ACP | cytosol | 4.2.1.0 | - | -
rxn05433_c: 4-methyl-trans-hex-2-enoyl-ACP:NAD+ oxidoreductase (A-specific) | NADH + H+ + 4-methyl-trans-hex-2-enoyl-ACP -> NAD + 4-methyl-hexanoyl-ACP | cytosol | 1.3.1.0 | 1590_._227_._peg_._1316 | -
rxn05363_c: 4-methyl-hexanoyl-ACP:malonyl-[acyl-carrier-protein] C-acyltransferase (decarboxylating) | Malonyl-acyl-carrierprotein- + 4-methyl-hexanoyl-ACP -> CO2 + ACP + 6-methyl-3-oxo-octanoyl-ACP | cytosol | 2.3.1.0 | (1590_._227_._peg_._1306 or 1590_._227_._peg_._29) and 1590_._227_._peg_._1310 | -
rxn05364_c: 6-methyl-3-oxo-octanoyl-ACP:NADP+ oxidoreductase | NADPH + H+ + 6-methyl-3-oxo-octanoyl-ACP -> NADP + 6-methyl-3-hydroxy-octanoyl-ACP | cytosol | 1.1.1.0 | - | -
rxn05365_c: 6-methyl-3-hydroxy-octanoyl-ACP hydro-lyase | 6-methyl-3-hydroxy-octanoyl-ACP -> H2O + 6-methyl-trans-oct-2-enoyl-ACP | cytosol | 4.2.1.0 | - | -
rxn05434_c: 6-methyl-trans-oct-2-enoyl-ACP:NAD+ oxidoreductase (A-specific) | NADH + H+ + 6-methyl-trans-oct-2-enoyl-ACP -> NAD + 6-methyl-octanoyl-ACP | cytosol | 1.3.1.0 | 1590_._227_._peg_._1316 | -
rxn05367_c: 6-methyl-octanoyl-ACP:malonyl-[acyl-carrier-protein] C-acyltransferase (decarboxylating) | Malonyl-acyl-carrierprotein- + 6-methyl-octanoyl-ACP -> CO2 + ACP + 8-methyl-3-oxo-decanoyl-ACP | cytosol | 2.3.1.0 | (1590_._227_._peg_._1306 or 1590_._227_._peg_._29) and 1590_._227_._peg_._1310 | -
rxn05368_c: 8-methyl-3-oxo-decanoyl-ACP:NADP+ oxidoreductase | NADPH + H+ + 8-methyl-3-oxo-decanoyl-ACP -> NADP + 8-methyl-3-hydroxy-decanoyl-ACP | cytosol | 1.1.1.0 | - | -
rxn05369_c: 8-methyl-3-hydroxy-decanoyl-ACP hydro-lyase | 8-methyl-3-hydroxy-decanoyl-ACP -> H2O + 8-methyl-trans-dec-2-enoyl-ACP | cytosol | 4.2.1.0 | - | -
rxn05435_c: 8-methyl-trans-dec-2-enoyl-ACP:NAD+ oxidoreductase (A-specific) | NADH + H+ + 8-methyl-trans-dec-2-enoyl-ACP -> NAD + 8-methyl-decanoyl-ACP | cytosol | 1.3.1.0 | 1590_._227_._peg_._1316 | -
rxn05371_c: 8-methyl-decanoyl-ACP:malonyl-[acyl-carrier-protein] C-acyltransferase (decarboxylating) | Malonyl-acyl-carrierprotein- + 8-methyl-decanoyl-ACP -> CO2 + ACP + 10-methyl-3-oxo-dodecanoyl-ACP | cytosol | 2.3.1.0 | (1590_._227_._peg_._1306 or 1590_._227_._peg_._29) and 1590_._227_._peg_._1310 | -
rxn05372_c: 10-methyl-3-oxo-dodecanoyl-ACP:NADP+ oxidoreductase | NADPH + H+ + 10-methyl-3-oxo-dodecanoyl-ACP -> NADP + 10-methyl-3-hydroxy-dodecanoyl-ACP | cytosol | 1.1.1.0 | - | -
rxn05373_c: 10-methyl-3-hydroxy-dodecanoyl-ACP hydro-lyase | 10-methyl-3-hydroxy-dodecanoyl-ACP -> H2O + 10-methyl-trans-dodec-2-enoyl-ACP | cytosol | 4.2.1.0 | - | -